Citric Acid Cycle in Neisseria lactamica 020-06
Subsystem of KBase model GCF_000196295.1, a genome-scale metabolic model of Neisseria lactamica 020-06. It holds 3 reactions and 5 genes.
The model file names no subsystems; reactions are grouped by the subsystem or pathway that their identifiers have in BiGG, VMH, KEGG or MetaCyc, so a group may be only a fragment of its pathway.

1. fumarate reductase (rxn08528_c0), EC 1.3.99.1
   Fumarate + 2-Demethylmenaquinol 8 <-> Succinate + 2-Demethylmenaquinone 8  (cytosol)
   Genes: NLA_RS06845 or (NLA_RS06855 and NLA_RS06850) or (NLA_RS06840 and NLA_RS06845)

2. fumarate reductase (rxn08527_c0), EC 1.3.99.1
   Fumarate + Menaquinol 8 <-> Succinate + Menaquinone 8  (cytosol)
   Genes: NLA_RS06845 or (NLA_RS06855 and NLA_RS06850) or (NLA_RS06840 and NLA_RS06845)

3. Malate dehydrogenase (menaquinone 8 as acceptor) (rxn08901_c0), EC 1.1.99.16
   L-Malate + Menaquinone 8 -> Oxaloacetate + Menaquinol 8  (cytosol)
   Genes: NLA_RS01190

Genes: NLA_RS06845, NLA_RS06855, NLA_RS06850, NLA_RS06840, NLA_RS01190